Purine metabolism in an organism or community that the file does not name
Subsystem of 352_or_mb1_mdr_rdr_dp_mb2_lib_bz_fix (JorgeAEP/JorgeEspejel_MasterThesis), a genome-scale metabolic model of an organism or community that the file does not name. It holds 6 reactions and 5 genes.
The model file names no subsystems; reactions are grouped by the subsystem or pathway that their identifiers have in BiGG, VMH, KEGG or MetaCyc, so a group may be only a fragment of its pathway.

reaction | equation | compartment | EC | gene rule | PMID
AGPOP: DGTP:pyruvate 2-O-phosphotransferase, cytosol | DGDP + H+ + Phosphoenolpyruvate -> DGTP + Pyruvate | cytosol | 2.7.1.40 | HDIOOA_03326 | -
ATAH_1 | Allantoate + H2O <-> (-)-Ureidoglycolate + Urea | cytosol | - | HDIOOA_00716 or HDIOOA_03728 | -
DGNSK: Deoxyguanosine kinase | ATP + Deoxyguanosine -> ADP + DGMP + H+ | cytosol | 2.7.1.113, 2.7.1.145, 2.7.1.74 | - | -
GDPDPKE | ATP + GTP + 6 H+ -> AMP + PppGpp | cytosol | - | HDIOOA_02780 | -
GDTPR | H2O + PppGpp -> 8 H+ + Phosphate + Guanosine 3',5'-bis(diphosphate) | cytosol | - | HDIOOA_02780 | -
NDPK9: Nucleoside diphosphate kinase  ATPIDP | ATP + IDP <-> ADP + ITP | cytosol | 2.7.4.6 | HDIOOA_00252 | -